# Cardiolipin Biosynthesis CL(14:0/18:0/22:5(7Z,10Z,13Z,16Z,19Z)/22:5(7Z,10Z,13Z,16Z,19Z)) (SMP0275165)

Organism: Mus musculus
Category: Metabolite Pathway / Metabolic

## Reactions among these elements
1. Dihydroxyacetone phosphate + NADH => Glycerol 3-phosphate + NAD; catalyst: Glycerol-3-phosphate dehydrogenase [NAD(+)], cytoplasmic (Gpd1)
2. CDP-DG(14:0/18:0) + Glycerol 3-phosphate => PGP(14:0/18:0) + Cytidine monophosphate; catalyst: CDP-diacylglycerol--glycerol-3-phosphate 3-phosphatidyltransferase, mitochondrial
3. Tetradecanoyl-CoA  + Glycerol 3-phosphate => Coenzyme A + LysoPA(14:0/0:0); catalyst: Glycerol-3-phosphate acyltransferase (Gpam), glycerol-3-phosphate acyltransferase
4. LysoPA(14:0/0:0) + Stearoyl-CoA => Coenzyme A + PA(14:0/18:0); catalyst: 1-Acyl-sn-glycerol-3-phosphate acyltransferase epsilon

## Proteins
Glycerol-3-phosphate dehydrogenase [NAD(+)], cytoplasmic (Gpd1, P13707); Glycerol-3-phosphate dehydrogenase [NAD(+)], cytoplasmic (Gpd1, Q5DTS5); 1-Acyl-sn-glycerol-3-phosphate acyltransferase epsilon (Agpat5, Q9D1E8); 1-acyl-sn-glycerol-3-phosphate acyltransferase epsilon (Agpat5, Q8CGN6); Phosphatidate cytidylyltransferase 2 (Cds2, Q99L43); Phosphatidate cytidylyltransferase 2 (Cds2, Q6NSU1); CDP-diacylglycerol--glycerol-3-phosphate 3-phosphatidyltransferase, mitochondrial (Pgs1, Q8BHF7); CDP-diacylglycerol--glycerol-3-phosphate 3-phosphatidyltransferase, mitochondrial (Pgs1, Q8R4R7); Phosphatidylglycerophosphatase and protein-tyrosine phosphatase 1 (Ptpmt1, Q66GT5); Phosphatidylglycerophosphatase and protein-tyrosine phosphatase 1 (Ptpmt1, Q9D622); Glycerol-3-phosphate acyltransferase; Cardiolipin synthase

## Genes in the diagram
Gpam, Crls1

## Metabolites
CDP-DG(14:0/18:0); CDP-DG(22:5(7Z,10Z,13Z,16Z,19Z)/22:5(7Z,10Z,13Z,16Z,19Z)); Coenzyme A; Cytidine monophosphate; Cytidine triphosphate; Dihydroxyacetone phosphate; Glycerol 3-phosphate; Hydrogen Ion; LysoPA(14:0/0:0); NAD; NADH; PA(14:0/18:0); PG(16:0/16:0); PGP(14:0/18:0); Phosphate; Pyrophosphate; Stearoyl-CoA; Tetradecanoyl-CoA ; Water

## Description
Cardiolipin (CL) is an important component of the inner mitochondrial membrane where it constitutes about 20% of the total lipid composition. It is essential for the optimal function of numerous enzymes that are involved in mitochondrial energy metabolism (Wikipedia). Cardiolipin biosynthesis occurs mainly in the mitochondria, but there also exists an alternative synthesis route for CDP-diacylglycerol that takes place in the endoplasmic reticulum. This second route may supplement this pathway. All membrane-localized enzymes are coloured dark green in the image. First, dihydroxyacetone phosphate (or glycerone phosphate) from glycolysis is used by the cytosolic enzyme glycerol-3-phosphate dehydrogenase [NAD(+)] to synthesize sn-glycerol 3-phosphate. Second, the mitochondrial outer membrane enzyme glycerol-3-phosphate acyltransferase esterifies an acyl-group to the sn-1 position of sn-glycerol 3-phosphate to form 1-acyl-sn-glycerol 3-phosphate (lysophosphatidic acid or LPA). Third, the enzyme 1-acyl-sn-glycerol-3-phosphate acyltransferase converts LPA into phosphatidic acid (PA or 1,2-diacyl-sn-glycerol 3-phosphate) by esterifying an acyl-group to the sn-2 position of the glycerol backbone. PA is then transferred to the inner mitochondrial membrane to continue cardiolipin synthesis. Fourth, magnesium-dependent phosphatidate cytidylyltransferase catalyzes the conversion of PA into CDP-diacylglycerol. Fifth, CDP-diacylglycerol--glycerol-3-phosphate 3-phosphatidyltransferase synthesizes phosphatidylglycerophosphate (PGP). Sixth, phosphatidylglycerophosphatase and protein-tyrosine phosphatase dephosphorylates PGP to form phosphatidylglycerol (PG). Last, cardiolipin synthase catalyzes the synthesis of cardiolipin by transferring a phosphatidyl group from a second CDP-diacylglycerol to PG. It requires a divalent metal cation cofactor.

## References
PMID 3027100, PMID 3755721, PMID 3015943, PMID 1721057, PMID 16682971, PMID 16141072